Purine metabolism (De novo) in Acinetobacter baumannii strain 470.1574
Subsystem of iCN718 strain model 470.1574, a genome-scale metabolic model of Acinetobacter baumannii strain 470.1574. It holds 14 reactions and 15 genes.

- L-Glutamine + H2O + 5-Phospho-alpha-D-ribose 1-diphosphate → L-Glutamate + Diphosphate + 5-Phospho-beta-D-ribosylamine in the cytosol. Glutamine phosphoribosyldiphosphate amidotransferase (EC 2.4.2.14), encoded by ABAYE1280.
- ATP C10H12N5O13P3 + Glycine + 5-Phospho-beta-D-ribosylamine ⇌ ADP C10H12N5O10P2 + N1-(5-Phospho-D-ribosyl)glycinamide + 2 H+ + Phosphate in the cytosol. Phosphoribosylamine---glycine ligase (EC 6.3.4.13), encoded by ABAYE1366.
- 10-Formyltetrahydrofolate + N1-(5-Phospho-D-ribosyl)glycinamide → N2-Formyl-N1-(5-phospho-D-ribosyl)glycinamide + H+ + 5,6,7,8-Tetrahydrofolate in the cytosol. Phosphoribosylglycinamide formyltransferase (EC 2.1.2.2), encoded by ABAYE0888 or ABAYE2179.
- ATP C10H12N5O13P3 + N2-Formyl-N1-(5-phospho-D-ribosyl)glycinamide + L-Glutamine + H2O → ADP C10H12N5O10P2 + 2-(Formamido)-N1-(5-phospho-D-ribosyl)acetamidine + L-Glutamate + H+ + Phosphate in the cytosol. Phosphoribosylformylglycinamidine synthase (EC 6.3.5.3), encoded by ABAYE0912.
- ATP C10H12N5O13P3 + 2-(Formamido)-N1-(5-phospho-D-ribosyl)acetamidine → ADP C10H12N5O10P2 + 5-amino-1-(5-phospho-D-ribosyl)imidazole + Phosphate in the cytosol. Phosphoribosylformylglycinamidine cyclo-ligase (EC 6.3.3.1), encoded by ABAYE0889.
- 5-amino-1-(5-phospho-D-ribosyl)imidazole + ATP C10H12N5O13P3 + CO2 + H2O → 5-amino-1-(5-phospho-D-ribosyl)imidazole-4-carboxylate + ADP C10H12N5O10P2 + 2 H+ + Phosphate in the cytosol. Phosphoribosylaminoimidazole carboxylase  ATP dependent, encoded by ABAYE3871 and ABAYE3872.
- 5-amino-1-(5-phospho-D-ribosyl)imidazole-4-carboxylate + L-Aspartate + ATP C10H12N5O13P3 ⇌ (S)-2-[5-Amino-1-(5-phospho-D-ribosyl)imidazole-4-carboxamido]succinate + ADP C10H12N5O10P2 + H+ + Phosphate in the cytosol. Phosphoribosylaminoimidazolesuccinocarboxamide synthase (EC 6.3.2.6), encoded by ABAYE0056.
- (S)-2-[5-Amino-1-(5-phospho-D-ribosyl)imidazole-4-carboxamido]succinate ⇌ 5-Amino-1-(5-Phospho-D-ribosyl)imidazole-4-carboxamide + Fumarate in the cytosol. Adenylosuccinate lyase (EC 4.3.2.2), encoded by ABAYE1039.
- 10-Formyltetrahydrofolate + 5-Amino-1-(5-Phospho-D-ribosyl)imidazole-4-carboxamide ⇌ 5-Formamido-1-(5-phospho-D-ribosyl)imidazole-4-carboxamide + 5,6,7,8-Tetrahydrofolate in the cytosol. Phosphoribosylaminoimidazolecarboxamide formyltransferase (EC 2.1.2.3), encoded by ABAYE1367.
- H2O + IMP ⇌ 5-Formamido-1-(5-phospho-D-ribosyl)imidazole-4-carboxamide in the cytosol. IMP cyclohydrolase (EC 2.1.2.3, 3.5.4.10), encoded by ABAYE1367.
- N6-(1,2-Dicarboxyethyl)-AMP ⇌ AMP C10H12N5O7P + Fumarate in the cytosol. Adenylsuccinate lyase (EC 4.3.2.2), encoded by ABAYE1039.
- L-Aspartate + GTP C10H12N5O14P3 + IMP → N6-(1,2-Dicarboxyethyl)-AMP + GDP C10H12N5O11P2 + 2 H+ + Phosphate in the cytosol. Adenylosuccinate synthase (EC 6.3.4.4), encoded by ABAYE2592.
- H2O + IMP + NAD+ → H+ + NADH + Xanthosine 5'-phosphate in the cytosol. IMP dehydrogenase (EC 1.1.1.205), encoded by ABAYE0166.
- ATP C10H12N5O13P3 + L-Glutamine + H2O + Xanthosine 5'-phosphate → AMP C10H12N5O7P + L-Glutamate + GMP C10H12N5O8P + 2 H+ + Diphosphate in the cytosol. GMP synthase (EC 6.3.5.2), encoded by ABAYE1456 or ABAYE3740.

Genes: ABAYE1280, ABAYE1366, ABAYE0888, ABAYE2179, ABAYE0912, ABAYE0889, ABAYE3871, ABAYE3872, ABAYE0056, ABAYE1039, ABAYE1367, ABAYE2592, ABAYE0166, ABAYE1456, ABAYE3740